One subsystem of AGORA2 Escherichia coli EC4437, a genome-scale metabolic model of Escherichia coli EC4437, version 2.01: 18 reactions and 11 genes.

reaction | equation | compartment | EC | gene rule | PMID
Hydrolysis of L-alanyl-L-aspartate | L-alanyl-L-aspartate + H2O <-> L-alanine + L-aspartate | cytosol | 3.4.11.23 | (ECEC4437_RS23535 or WP_001018194.1) or ECEC4437_RS00220 or ECEC4437_RS09690 or ECEC4437_RS19435 or ECEC4437_RS23050 or (ECEC4437_RS28890 or ECEC4437_RS28895) or (WP_000133587.1 or ECEC4437_RS09050) or (ECEC4437_RS28895 or ECEC4437_RS24730 or ECEC4437_RS28890) | -
Hydrolysis of L-alanyl-L-glutamine | L-alanyl-L-glutamine + H2O <-> L-alanine + L-glutamine | cytosol | 3.4.11.23 | (ECEC4437_RS23535 or WP_001018194.1) or ECEC4437_RS00220 or ECEC4437_RS09690 or ECEC4437_RS19435 or ECEC4437_RS23050 or (ECEC4437_RS28895 or ECEC4437_RS28890) or (ECEC4437_RS09050 or WP_000133587.1) or (ECEC4437_RS28890 or ECEC4437_RS28895 or ECEC4437_RS24730) | -
Hydrolysis of L-alanyl-L-glutamate | L-alanyl-L-glutamate + H2O <-> L-alanine + L-glutamate | cytosol | 3.4.11.23 | (WP_001018194.1 or ECEC4437_RS23535) or ECEC4437_RS00220 or ECEC4437_RS09690 or ECEC4437_RS19435 or ECEC4437_RS23050 or (ECEC4437_RS28890 or ECEC4437_RS28895) or (ECEC4437_RS09050 or WP_000133587.1) or (ECEC4437_RS24730 or ECEC4437_RS28895 or ECEC4437_RS28890) | -
Hydrolysis of L-alanylglycine | L-alanylglycine + H2O <-> L-alanine + Glycine | cytosol | 3.4.11.23 | (WP_001018194.1 or ECEC4437_RS23535) or ECEC4437_RS00220 or ECEC4437_RS09690 or ECEC4437_RS19435 or ECEC4437_RS23050 or (ECEC4437_RS28890 or ECEC4437_RS28895) or (ECEC4437_RS09050 or WP_000133587.1) or (ECEC4437_RS24730 or ECEC4437_RS28895 or ECEC4437_RS28890) | -
Hydrolysis of L-alanyl-L-histidine | L-alanyl-L-histidine + H2O <-> L-alanine + L-histidine | cytosol | 3.4.11.23 | (ECEC4437_RS23535 or WP_001018194.1) or ECEC4437_RS00220 or ECEC4437_RS09690 or ECEC4437_RS19435 or ECEC4437_RS23050 or (ECEC4437_RS28895 or ECEC4437_RS28890) or (ECEC4437_RS09050 or WP_000133587.1) or (ECEC4437_RS24730 or ECEC4437_RS28895 or ECEC4437_RS28890) | -
Hydrolysis of L-alanyl-L-leucine | L-alanyl-L-leucine + H2O <-> L-alanine + L-leucine | cytosol | 3.4.11.23 | (ECEC4437_RS23535 or WP_001018194.1) or ECEC4437_RS00220 or ECEC4437_RS09690 or ECEC4437_RS19435 or ECEC4437_RS23050 or (ECEC4437_RS28895 or ECEC4437_RS28890) or (ECEC4437_RS09050 or WP_000133587.1) or (ECEC4437_RS28895 or ECEC4437_RS24730 or ECEC4437_RS28890) | -
Hydrolysis of L-alanyl-L-threonine | L-alanyl-L-threonine + H2O <-> L-alanine + L-threonine | cytosol | 3.4.11.23 | (WP_001018194.1 or ECEC4437_RS23535) or ECEC4437_RS00220 or ECEC4437_RS09690 or ECEC4437_RS19435 or ECEC4437_RS23050 or (ECEC4437_RS28890 or ECEC4437_RS28895) or (ECEC4437_RS09050 or WP_000133587.1) or (ECEC4437_RS28895 or ECEC4437_RS24730 or ECEC4437_RS28890) | -
Hydrolysis of L-methionyl-L-alanine | H2O + L-methionyl-L-alanine <-> L-alanine + L-methionine | cytosol | 3.4.11.23 | (WP_001018194.1 or ECEC4437_RS23535) or ECEC4437_RS00220 or ECEC4437_RS09690 or ECEC4437_RS19435 or ECEC4437_RS23050 or (ECEC4437_RS28890 or ECEC4437_RS28895) or (WP_000133587.1 or ECEC4437_RS09050) or (ECEC4437_RS24730 or ECEC4437_RS28895 or ECEC4437_RS28890) | -
Hydrolysis of Glycyl-L-methionine | Glycyl-L-methionine + H2O <-> Glycine + L-methionine | cytosol | 3.4.11.23 | (ECEC4437_RS23535 or WP_001018194.1) or ECEC4437_RS00220 or ECEC4437_RS09690 or ECEC4437_RS19435 or ECEC4437_RS23050 or (ECEC4437_RS28890 or ECEC4437_RS28895) or (ECEC4437_RS09050 or WP_000133587.1) or (ECEC4437_RS24730 or ECEC4437_RS28895 or ECEC4437_RS28890) | -
Hydrolysis of Glycyl-L-asparagine | Glycyl-L-asparagine + H2O <-> L-asparagine + Glycine | cytosol | 3.4.11.23 | (WP_001018194.1 or ECEC4437_RS23535) or ECEC4437_RS00220 or ECEC4437_RS09690 or ECEC4437_RS19435 or ECEC4437_RS23050 or (ECEC4437_RS28895 or ECEC4437_RS28890) or (WP_000133587.1 or ECEC4437_RS09050) or (ECEC4437_RS28890 or ECEC4437_RS24730 or ECEC4437_RS28895) | -
Hydrolysis of Glycyl-L-aspartate | Glycyl-L-aspartate + H2O <-> L-aspartate + Glycine | cytosol | 3.4.11.23 | (ECEC4437_RS23535 or WP_001018194.1) or ECEC4437_RS00220 or ECEC4437_RS09690 or ECEC4437_RS19435 or ECEC4437_RS23050 or (ECEC4437_RS28895 or ECEC4437_RS28890) or (WP_000133587.1 or ECEC4437_RS09050) or (ECEC4437_RS28890 or ECEC4437_RS24730 or ECEC4437_RS28895) | -
Hydrolysis of Glycyl-L-glutamine | Glycyl-L-glutamine + H2O <-> L-glutamine + Glycine | cytosol | 3.4.11.23 | (ECEC4437_RS23535 or WP_001018194.1) or ECEC4437_RS00220 or ECEC4437_RS09690 or ECEC4437_RS19435 or ECEC4437_RS23050 or (ECEC4437_RS28890 or ECEC4437_RS28895) or (WP_000133587.1 or ECEC4437_RS09050) or (ECEC4437_RS28895 or ECEC4437_RS24730 or ECEC4437_RS28890) | -
Hydrolysis of Glycyl-L-glutamate | Glycyl-L-glutamate + H2O <-> L-glutamate + Glycine | cytosol | 3.4.11.23 | (WP_001018194.1 or ECEC4437_RS23535) or ECEC4437_RS00220 or ECEC4437_RS09690 or ECEC4437_RS19435 or ECEC4437_RS23050 or (ECEC4437_RS28895 or ECEC4437_RS28890) or (ECEC4437_RS09050 or WP_000133587.1) or (ECEC4437_RS28895 or ECEC4437_RS24730 or ECEC4437_RS28890) | -
Hydrolysis of Glycylleucine | Glycylleucine + H2O <-> Glycine + L-leucine | cytosol | 3.4.11.2 | (WP_001018194.1 or ECEC4437_RS23535) or ECEC4437_RS00220 or ECEC4437_RS09690 or ECEC4437_RS19435 or ECEC4437_RS23050 or (ECEC4437_RS28890 or ECEC4437_RS28895) or (ECEC4437_RS09050 or WP_000133587.1) or (ECEC4437_RS24730 or ECEC4437_RS28895 or ECEC4437_RS28890) | -
Hydrolysis of Glycylphenylalanine | Glycylphenylalanine + H2O <-> Glycine + L-phenylalanine | cytosol | 3.4.11.2 | (WP_001018194.1 or ECEC4437_RS23535) or ECEC4437_RS00220 or ECEC4437_RS09690 or ECEC4437_RS19435 or ECEC4437_RS23050 or (ECEC4437_RS28890 or ECEC4437_RS28895) or (ECEC4437_RS09050 or WP_000133587.1) or (ECEC4437_RS28890 or ECEC4437_RS28895 or ECEC4437_RS24730) | -
Hydrolysis of Prolylglycine | Glycylproline + H2O <-> Glycine + L-proline | cytosol | 3.4.13.18 | (WP_001018194.1 or ECEC4437_RS23535) or ECEC4437_RS00220 or ECEC4437_RS09690 or ECEC4437_RS19435 or ECEC4437_RS23050 or (ECEC4437_RS28895 or ECEC4437_RS28890) or (WP_000133587.1 or ECEC4437_RS09050) or (ECEC4437_RS28895 or ECEC4437_RS24730 or ECEC4437_RS28890) | -
Hydrolysis of Glycyl-L-tyrosine | Glycyl-L-tyrosine + H2O <-> Glycine + L-tyrosine | cytosol | 3.4.11.23 | (WP_001018194.1 or ECEC4437_RS23535) or ECEC4437_RS00220 or ECEC4437_RS09690 or ECEC4437_RS19435 or ECEC4437_RS23050 or (ECEC4437_RS28895 or ECEC4437_RS28890) or (WP_000133587.1 or ECEC4437_RS09050) or (ECEC4437_RS24730 or ECEC4437_RS28895 or ECEC4437_RS28890) | -
Gly-Cys aminopeptidase | Gly-Cys + H2O -> L-cysteine + Glycine | cytosol | - | (ECEC4437_RS23535 or WP_001018194.1) or ECEC4437_RS00220 or ECEC4437_RS09690 or ECEC4437_RS19435 or ECEC4437_RS23050 or (ECEC4437_RS28895 or ECEC4437_RS28890) or (ECEC4437_RS09050 or WP_000133587.1) or (ECEC4437_RS28890 or ECEC4437_RS28895 or ECEC4437_RS24730) | -

Genes: ECEC4437_RS23535, WP_001018194.1, ECEC4437_RS00220, ECEC4437_RS09690, ECEC4437_RS19435, ECEC4437_RS23050, ECEC4437_RS28890, ECEC4437_RS28895, WP_000133587.1, ECEC4437_RS09050, ECEC4437_RS24730

Subsystem: Peptide metabolism